D-Glutamine and D-glutamate metabolism in Corynebacterium urealyticum (strain ATCC 43042 / DSM 7109)
Subsystem of Path2Models BMID000000141382, a genome-scale metabolic model of Corynebacterium urealyticum (strain ATCC 43042 / DSM 7109). It holds 7 reactions and 17 genes.
The model assigns no subsystems; reactions are grouped by the KEGG pathway of their KEGG reaction, so a group may be only a fragment of its pathway. Arrows are two-way because the pipeline did not curate directions.

- H2O + L-glutamine zwitterion <=> NH4(+) + L-glutamate in the intracellular. L-Glutamine amidohydrolase (EC 1.4.1.13, 1.4.7.1, 3.5.1.2, 3.5.1.38, 4.3.3.6, 6.3.5.4, 6.3.5.5), encoded by cur_1153 or cur_1255 or cur_1277 or cur_1293 or MetaCyc_GJ8Y_954_MONOMER or MetaCyc_GJ8Y_1182_MONOMER or MetaCyc_GJ8Y_991_MONOMER or MetaCyc_GJ8Y_992_MONOMER or MetaCyc_GJ8Y_1354_MONOMER.
- H2O + NADP(+) + L-glutamate <=> H(+) + NH4(+) + 2-oxoglutarate + NADPH in the intracellular. L-Glutamate:NADP+ oxidoreductase (deaminating) (EC 1.4.1.13, 1.4.1.2, 1.4.1.3, 1.4.1.4), encoded by cur_0800 or MetaCyc_GJ8Y_816_MONOMER or MetaCyc_GJ8Y_1354_MONOMER.
- H2O + NAD(+) + L-glutamate <=> H(+) + NADH(2-) + NH4(+) + 2-oxoglutarate in the intracellular. L-glutamate:NAD+ oxidoreductase (deaminating) (EC 1.4.1.2, 1.4.1.3, 1.4.1.4), encoded by cur_0800.
- NH4(+) + D-glutamate <=> D-glutamine + H2O in the intracellular. D-Glutamine amidohydrolase (EC 3.5.1.2, 3.5.1.35, 3.5.1.38), encoded by cur_1153.
- L-glutamate <=> D-glutamate in the intracellular. glutamate racemase (EC 5.1.1.3), encoded by cur_1468 or MetaCyc_GJ8Y_1507_MONOMER.
- H(+) + ADP + phosphate + UDP-N-acetylmuramoyl-L-alanyl-D-glutamate(4-) <=> UDP-N-acetylmuramoyl-L-alaninate(3-) + ATP + D-glutamate in the intracellular. UDP-N-acetylmuramoyl-L-alanine:D-glutamate ligase(ADP-forming) (EC 6.3.2.9), encoded by cur_1207 or MetaCyc_GJ8Y_1236_MONOMER.
- H(+) + UDP-N-acetylmuramoyl-L-alaninate(3-) + ADP + phosphate <=> ATP + L-alanine zwitterion + UDP-N-acetyl-alpha-D-muramate in the intracellular. UDP-N-acetylmuramate:L-alanine ligase (ADP-forming) (EC 6.3.2.8), encoded by cur_1204 or MetaCyc_GJ8Y_1233_MONOMER.